De Novo Triacylglycerol Biosynthesis TG(i-22:0/13:0/14:0) (SMP0107799, PW108840)

Organism: Rattus norvegicus
Category: Metabolic

Summary:
A triglyceride (TG, triacylglycerol, TAG, or triacylglyceride) is an ester derived from glycerol and three fatty acids. Triglycerides are the main constituents of body fat in humans and other animals, as well as vegetable fat. They are also present in the blood to enable the bidirectional transference of adipose fat and blood glucose from the liver, and are a major component of human skin oils (Wikipedia). De novo biosynthesis of triglycerides is also known as the phosphatidic acid pathway, and it is mainly associated with the liver and adipose tissue. All membrane-localized enzymes are coloured dark green in the image. First, dihydroxyacetone phosphate (or glycerone phosphate) from glycolysis is used by the cytosolic enzyme glycerol-3-phosphate dehydrogenase [NAD(+)] to synthesize sn-glycerol 3-phosphate. Second, the mitochondrial outer membrane enzyme glycerol-3-phosphate acyltransferase esterifies an acyl-group to the sn-1 position of sn-glycerol 3-phosphate to form 1-acyl-sn-glycerol 3-phosphate (lysophosphatidic acid or LPA). The next three steps are localized to the endoplasmic reticulum membrane. The enzyme 1-acyl-sn-glycerol-3-phosphate acyltransferase converts LPA into phosphatidic acid (1,2-diacyl-sn-glycerol 3-phosphate) by esterifying an acyl-group to the sn-2 position of the glycerol backbone. Next, magnesium-dependent phosphatidate phosphatase catalyzes the conversion of phosphatidic acid into diacylglycerol. Last, the enzyme diacylglycerol O-acyltransferase synthesizes triacylglycerol from diacylglycerol and a fatty acyl-CoA.

Steps:
1. NADH + Dihydroxyacetone phosphate + Hydrogen Ion => NAD + Glycerol 3-phosphate; catalyst: Glycerol-3-phosphate dehydrogenase [NAD(+)], cytoplasmic (Gpd1l)
2. Isodocosanoyl-CoA + Glycerol 3-phosphate => Coenzyme A + LPA(i-22:0/0:0); catalyst: Glycerol-3-phosphate acyltransferase 2, mitochondrial (Gpat2)
3. Transport: LPA(i-22:0/0:0) [Mitochondrial Outer Membrane] => LPA(i-22:0/0:0) [Endoplasmic Reticulum Membrane]
4. LPA(i-22:0/0:0) + Tridecanoyl-CoA => Coenzyme A + PA(i-22:0/13:0); catalyst: 1-acylglycerol-3-phosphate O-acyltransferase 1
5. PA(i-22:0/13:0) + Water => DG(i-22:0/13:0/0:0) + Phosphate; catalyst: Lipin 2
6. Tetradecanoyl-CoA + DG(i-22:0/13:0/0:0) => TG(i-22:0/13:0/14:0) + Coenzyme A; catalyst: Diacylglycerol O-acyltransferase (Dgat1)

Linked pathways:
Glycolysis via Dihydroxyacetone phosphate

Proteins:
Glycerol-3-phosphate dehydrogenase [NAD(+)] (Gpd1l, D3ZAP9); Glycerol-3-phosphate acyltransferase 2, mitochondrial (Gpat2, D3ZI76); 1-acylglycerol-3-phosphate O-acyltransferase 1; Lipin 2; Diacylglycerol O-acyltransferase 1 (Dgat1, Q9ERM3)

Metabolites:
Coenzyme A; DG(i-22:0/13:0/0:0); Dihydroxyacetone phosphate; Glycerol 3-phosphate; Hydrogen Ion; Isodocosanoyl-CoA; LPA(i-22:0/0:0); NAD; NADH; PA(i-22:0/13:0); Phosphate; TG(i-22:0/13:0/14:0); Tetradecanoyl-CoA; Tridecanoyl-CoA; Water